Tryptophan metabolism in Helicobacter pylori Hp A 27
Subsystem of AGORA2 Helicobacter pylori Hp A 27, a genome-scale metabolic model of Helicobacter pylori Hp A 27, version 2.01. It holds 13 reactions and 20 genes.
Reactions are grouped by the subsystem they have in other AGORA2 strains.

reaction | equation | compartment | EC | gene rule | PMID
ACACT1r: Acetyl Coenzyme A C-Acetyltransferase | 2 Acetyl-CoA <=> Acetoacetyl-CoA + CoA | cytoplasm | 2.3.1.9 | DV47_RS05800 or WP_001006824.1 or DV47_RS05800 | -
AMCOXO: 2-Aminomuconate Reductase | 2-aminomuconate(2-) + H2O + H+ + NADPH => 2-oxoadipate(2-) + NADP+ + Ammonium | cytoplasm | 1.5.1.- | WP_001169331.1 | -
ANS: anthranilate synthase | chorismate + L-glutamine => anthranilate + L-glutamate + H+ + Pyruvate | cytoplasm | 4.1.3.27 | 992057.3.1250_2.peg or 992057.3.1251_1.peg | -
ANPRT: anthranilate phosphoribosyltransferase | anthranilate + 5-Phospho-alpha-D-ribose 1-diphosphate => Diphosphate + N-(5-Phospho-D-ribosyl)anthranilate | cytoplasm | 2.4.2.18 | 992057.3.1249_5.peg | -
PRAI: phosphoribosylanthranilate isomerase | N-(5-Phospho-D-ribosyl)anthranilate <=> 1-(2-Carboxyphenylamino)-1-deoxy-D-ribulose 5-phosphate | cytoplasm | 5.3.1.24 | 992057.3.1248_9_6.peg | -
IGPS: indole-3-glycerol-phosphate synthase | 1-(2-Carboxyphenylamino)-1-deoxy-D-ribulose 5-phosphate + H+ => C-(3-Indolyl)-glycerol 3-phosphate + CO2 + H2O | cytoplasm | 4.1.1.48 | 992057.3.1248_9_6.peg | -
TRPS1: tryptophan synthase (indoleglycerol phosphate) | C-(3-Indolyl)-glycerol 3-phosphate + L-serine => Glyceraldehyde 3-phosphate + H2O + L-tryptophan | cytoplasm | 4.2.1.20 | 992057.3.1246_10.peg or 992057.3.1247_11.peg | -
TRPS3r: (1S,2R)-1-C-(indol-3-yl)glycerol 3-phosphate | C-(3-Indolyl)-glycerol 3-phosphate <=> Glyceraldehyde 3-phosphate + Indole | cytoplasm | 4.2.1.20 | (DV47_RS08555 and DV47_RS08550) or DV47_RS03390 | -
TRPS2: tryptophan synthase (indole) | Indole + L-serine => H2O + L-tryptophan | cytoplasm | 4.2.1.122, 4.2.1.20 | (DV47_RS08550 and DV47_RS08555) or DV47_RS03390 | -
ANS2: anthranilate synthase 2 | chorismate + Ammonium => anthranilate + H2O + H+ + Pyruvate | cytoplasm | 4.1.3.27 | DV47_RS08570 and DV47_RS08575 | -
FEDHPNTOR: 5-(2-Formylethyl)-4,6-dihydroxypicolinate: NADP+ Oxidoreductase | 5-(beta-Formylethyl)-4,6-dihydroxypicolinate + H2O + NADP+ <=> 5-(beta-Carboxyethyl)-4,6-dihydroxypicolinate + 2 H+ + NADPH | cytoplasm | - | DV47_RS08075 or WP_000860959.1 | -
FEDHPOR: 5-(2-Formylethyl)-4,6-dihydroxypicolinate: NAD+ Oxidoreductase | 5-(beta-Formylethyl)-4,6-dihydroxypicolinate + H2O + NAD+ <=> 5-(beta-Carboxyethyl)-4,6-dihydroxypicolinate + 2 H+ + NADH | cytoplasm | - | WP_000860959.1 or DV47_RS08075 | -
HMR_4227: Catalase | 2 3-hydroxyanthranilate + 4 O2 => Cinnavalininate + 2 Hydrogen peroxide + 4 H+ + 2 superoxide | cytoplasm | 1.11.1.6 | WP_000247369.1 or DV47_RS04875 or WP_000719531.1 or DV47_RS06675 | -